EMBL GEMs Corynebacterium matruchotii ATCC 14266: Exchange and demand reactions
Organism: Corynebacterium matruchotii ATCC 14266
112 reactions.

Boundary reactions, extracellular space, both ways: D-Glucose; H2O; H+; L-Leucine; 3-Phospho-D-glycerate; 4-Aminobenzoate; 4-Hydroxybenzoate; L-Alanine; Chloride; L-alanine-D-glutamate-meso-2,6-diaminoheptanedioate-D-alanine; 5-Methylthio-D-ribose; L Arabinitol; 4-Aminobutanoate; Choline; Riboflavin; Acetyl-cystine-bimane; Ammonium; L-Malate; D-Alanyl-D-alanine; D-Alanine; L-Threonine; L-Arginine; Cys-Gly; Maltose; Maltotriose; N-Acetyl-D-glucosamine(anhydrous)N-Acetylmuramic acid; Fe3+; Ornithine; L-Aspartate; Potassium; L-Proline; Beta-Alanine; Cellobiose; Methanol; Alpha Methyl D glucoside; Beta Methylglucoside; Bimane; Benzoate; Calcium; Citrate; Magnesium; Mn2+; Co2+; Zinc; Succinate; CO2; Cu2+; Cu+; O2; L-Glutamate; Cytidine; Diacetyl; Decanoate (n-C10:0); Dodecanoate (n-C12:0); D-Lactate; Deoxyribose; Hexadecanoate (n-C16:0); Hexadecenoate (n-C16:1); Octadecenoate (n-C18:1); Tetradecanoate (n-C14:0); Ethanolamine; Formaldehyde; Fe2+; Enterochelin; Folate; D-Fructose; Fumarate; Sn-Glycero-3-phosphoethanolamine; D-Glucuronate; Glycine betaine; Glycolate; Guanine; Hydrogen sulfide; Protoheme; 4-Hydroxyphenylacetate; Hypoxanthine; L-Isoleucine; L-Lactate; Maltoheptaose; Two linked disacharide pentapeptide murein units (uncrosslinked, middle of chain); Two disacharide linked murein units, pentapeptide crosslinked tetrapeptide (A2pm->D-ala) (middle of chain); Two disacharide linked murein units, pentapeptide corsslinked tripeptide (A2pm->A2pm) (middle of chain); Three linked disacharide pentapeptide murein units (uncrosslinked, middle of chain); Three disacharide linked murein units (pentapeptide crosslinked tetrapeptide (A2pm->D-ala) tetrapeptide corsslinked tetrapeptide (A2pm->D-ala)) (middle of chain); L-Methionine; Undecaprenyl-diphospho-N-acetylmuramoyl-(N-acetylglucosamine)-L-ala-D-glu-meso-2,6-diaminopimeloyl-D-ala-D-ala; Undecaprenyl diphosphate; NMN; N Ribosylnicotinamide C11H15N2O5; Nitrate; Undecaprenyl diphosphate galactose-rhamnose-mannose-abequose-acetyl; Octanoate (n-C8:0); Phenylacetic acid; Putrescine; Pullulan (n=1200 repeat units, alpha-1,4 and alph-1,6 bounds); Sulfate; L-Valine; Raffinose; Spermidine; D-Ribose; Salmochelin-S4; Shikimate; Sulfur; Sucrose; L-tartrate; Thiamin; Trehalose; Tetradecenoate (n-C14:1); Uracil.
Boundary reactions, cytosol, leaves the system: 5'-deoxyribose; Lipoate (protein bound); Siroheme.